One subsystem of Path2Models BMID000000141606, a genome-scale metabolic model of Lactobacillus delbrueckii subsp. bulgaricus (strain ATCC BAA-365): 11 reactions and 6 genes.
The model assigns no subsystems; reactions are grouped by the KEGG pathway of their KEGG reaction, so a group may be only a fragment of its pathway. Arrows are two-way because the pipeline did not curate directions.

1. L-Valine:2-oxoglutarate aminotransferase, EC 2.6.1.42, 2.6.1.6
   3-methyl-2-oxobutanoate + L-glutamate ⇌ L-valine zwitterion + 2-oxoglutarate  (intracellular)
   Genes: LBUL_1219

2. ATP:dephospho-CoA 3'-phosphotransferase, EC 2.7.1.24
   H(+) + CoA + ADP ⇌ ATP + 3'-dephospho-CoA(2-)  (intracellular)
   Genes: LBUL_1405

3. ATP:pantetheine-4'-phosphate adenylyltransferase, EC 2.7.7.3
   H(+) + ATP + D-pantetheine 4'-phosphate ⇌ diphosphate(3-) + 3'-dephospho-CoA(2-)  (intracellular)
   Genes: LBUL_0700

4. Dephospho-CoA nucleotidohydrolase, EC 3.6.1.9
   H2O + 3'-dephospho-CoA(2-) ⇌ 2 H(+) + AMP + D-pantetheine 4'-phosphate  (intracellular)
   Genes: LBUL_0700

5. ATP:pantothenate 4'-phosphotransferase, EC 2.7.1.33, 2.7.1.34
   H(+) + D-pantetheine 4'-phosphate + ADP ⇌ pantetheine + ATP  (intracellular)
   Genes: LBUL_1779

6. N-[(R)-4'-Phosphopantothenoyl]-L-cysteine carboxy-lyase, EC 4.1.1.36
   H(+) + N-[(R)-4-phosphonatopantothenoyl]-L-cysteinate ⇌ CO(2) + D-pantetheine 4'-phosphate  (intracellular)
   Genes: LBUL_0741

7. (R)-4'-Phosphopantothenate:L-cysteine ligase, EC 6.3.2.5
   H(+) + diphosphate(3-) + AMP + N-[(R)-4-phosphonatopantothenoyl]-L-cysteinate ⇌ ATP + (R)-4'-phosphopantothenate + L-cysteine zwitterion  (intracellular)
   Genes: LBUL_0741

8. (R)-4'-Phosphopantothenate:L-cysteine ligase, EC 6.3.2.5
   (R)-4'-phosphopantothenate + L-cysteine zwitterion + CTP(3-) ⇌ H(+) + diphosphate(3-) + CMP + N-[(R)-4-phosphonatopantothenoyl]-L-cysteinate  (intracellular)
   Genes: LBUL_0741

9. ATP:pantothenate 4'-phosphotransferase, EC 2.7.1.33
   H(+) + N-[(R)-4-phosphonatopantothenoyl]-L-cysteinate + ADP ⇌ ATP + N-[(R)-pantothenoyl]-L-cysteinate  (intracellular)
   Genes: LBUL_1779

10. ATP:pantothenate 4'-phosphotransferase, EC 2.7.1.33
   H(+) + (R)-4'-phosphopantothenate + ADP ⇌ ATP + (R)-pantothenate  (intracellular)
   Genes: LBUL_1779

11. CoA:apo-[acyl-carrier-protein] pantetheinephosphotransferase, EC 2.7.8.-, 2.7.8.7
   CoA + apo-[acyl-carrier protein] ⇌ adenosine 3',5'-bisphosphate + holo-[acyl-carrier protein]  (intracellular)
   Genes: LBUL_0314

Genes: LBUL_1219, LBUL_1405, LBUL_0314, LBUL_1779, LBUL_0741, LBUL_0700

Subsystem: Pantothenate and CoA biosynthesis